Alternate Carbon and Nitrogen source, D Amino acids Metabolism in an organism or community that the file does not name
Subsystem of SRR9220134.asm1 (Gibbons-Lab/2021_microbiome_course_data), a genome-scale metabolic model of an organism or community that the file does not name. It holds 9 reactions and 2 genes.
The model file names no subsystems; reactions are grouped by the subsystem or pathway that their identifiers have in BiGG, VMH, KEGG or MetaCyc, so a group may be only a fragment of its pathway.

- FAD + H2O + D Valine + 2 H+ => 3-Methyl-2-oxobutanoate + FADH2 + Ammonium in the cytosol. D Amino acid dehydrogenase  val D, encoded by k141_12_21.
- D-Arginine + FAD + H2O => 2-Oxoarginine + FADH2 + Ammonium in the cytosol. D Amino acid dehydrogenase  arg D, encoded by k141_12_21.
- FAD + H2O + D-Ornithine => 5-Amino-2-oxopentanoate + FADH2 + Ammonium in the cytosol. D Amino acid dehydrogenase  orn D, encoded by k141_12_21.
- FAD + D-Proline => 1-Pyrroline-2-carboxylate + FADH2 in the cytosol. D Amino acid dehydrogenase  pro D, encoded by k141_12_21.
- 1-Pyrroline-2-carboxylate + 2 H+ + NADPH => NADP+ + L-Proline in the cytosol. Delta1 piperideine 2 carboxylate reductase, no gene assigned.
- FAD + H2O + D-Serine => FADH2 + Hydroxypyruvate + Ammonium in the cytosol. D Amino acid dehydrogenase  ser D, encoded by k141_12_21.
- L-Cysteine <=> D-Cysteine in the cytosol. Cysteine racemase, encoded by k141_92_20.
- L-Methionine <=> D-Methionine in the cytosol. Methionine racemase, encoded by k141_92_20.
- FAD + H2O + D-Methionine => 2-keto-4-methylthiobutyrate + FADH2 + Ammonium in the cytosol. D Amino acid dehydrogenase  D met, encoded by k141_12_21.

Genes: k141_12_21, k141_92_20